Nucleotide salvage pathway in Escherichia coli EC1847
Subsystem of AGORA2 Escherichia coli EC1847, a genome-scale metabolic model of Escherichia coli EC1847, version 2.01. It holds 4 reactions and 6 genes.

1. Adenine Phosphoribosyltransferase, EC 2.4.2.7, 2.4.2.8
   Adenine + 5-Phospho-alpha-D-ribose 1-diphosphate -> AMP + Diphosphate  (cytosol)
   Genes: BE12_RS22680 or WP_001301904.1

2. Guanine Phosphoribosyltransferase, EC 2.4.2.22, 2.4.2.7, 2.4.2.8
   Guanine + 5-Phospho-alpha-D-ribose 1-diphosphate -> GMP + Diphosphate  (cytosol)
   Genes: BE12_RS24515 or BE12_RS23825

3. Hypoxanthine Phosphoribosyltransferase (Hypoxanthine), EC 2.4.2.8
   Hypoxanthine + 5-Phospho-alpha-D-ribose 1-diphosphate -> IMP + Diphosphate  (cytosol)
   Genes: BE12_RS24515

4. uracil phosphoribosyltransferase, EC 2.4.2.9
   5-Phospho-alpha-D-ribose 1-diphosphate + uracil -> Diphosphate + UMP  (cytosol)
   Genes: (WP_001295473.1 or BE12_RS09675) and unknown gene

Genes: BE12_RS22680, WP_001301904.1, BE12_RS24515, BE12_RS23825, WP_001295473.1, BE12_RS09675